# Cardiolipin Biosynthesis CL(8:0/18:2(9Z,11Z)/18:2(9Z,11Z)/i-20:0) (SMP0323623)

Organism: Mus musculus
Category: Metabolite Pathway / Metabolic

## Description
Cardiolipin (CL) is an important component of the inner mitochondrial membrane where it constitutes about 20% of the total lipid composition. It is essential for the optimal function of numerous enzymes that are involved in mitochondrial energy metabolism (Wikipedia). Cardiolipin biosynthesis occurs mainly in the mitochondria, but there also exists an alternative synthesis route for CDP-diacylglycerol that takes place in the endoplasmic reticulum. This second route may supplement this pathway. All membrane-localized enzymes are coloured dark green in the image. First, dihydroxyacetone phosphate (or glycerone phosphate) from glycolysis is used by the cytosolic enzyme glycerol-3-phosphate dehydrogenase [NAD(+)] to synthesize sn-glycerol 3-phosphate. Second, the mitochondrial outer membrane enzyme glycerol-3-phosphate acyltransferase esterifies an acyl-group to the sn-1 position of sn-glycerol 3-phosphate to form 1-acyl-sn-glycerol 3-phosphate (lysophosphatidic acid or LPA). Third, the enzyme 1-acyl-sn-glycerol-3-phosphate acyltransferase converts LPA into phosphatidic acid (PA or 1,2-diacyl-sn-glycerol 3-phosphate) by esterifying an acyl-group to the sn-2 position of the glycerol backbone. PA is then transferred to the inner mitochondrial membrane to continue cardiolipin synthesis. Fourth, magnesium-dependent phosphatidate cytidylyltransferase catalyzes the conversion of PA into CDP-diacylglycerol. Fifth, CDP-diacylglycerol--glycerol-3-phosphate 3-phosphatidyltransferase synthesizes phosphatidylglycerophosphate (PGP). Sixth, phosphatidylglycerophosphatase and protein-tyrosine phosphatase dephosphorylates PGP to form phosphatidylglycerol (PG). Last, cardiolipin synthase catalyzes the synthesis of cardiolipin by transferring a phosphatidyl group from a second CDP-diacylglycerol to PG. It requires a divalent metal cation cofactor.

## Reactions among these elements
1. Dihydroxyacetone phosphate + NADH => Glycerol 3-phosphate + NAD; enzyme: Glycerol-3-phosphate dehydrogenase [NAD(+)], cytoplasmic (Gpd1)
2. Octanoyl-CoA + Glycerol 3-phosphate => Coenzyme A + LysoPA(8:0/0:0); enzyme: Glycerol-3-phosphate acyltransferase (Gpam)

## Proteins
Glycerol-3-phosphate dehydrogenase [NAD(+)], cytoplasmic (Gpd1, P13707); Glycerol-3-phosphate dehydrogenase [NAD(+)], cytoplasmic (Gpd1, Q5DTS5); 1-Acyl-sn-glycerol-3-phosphate acyltransferase epsilon (Agpat5, Q9D1E8); 1-acyl-sn-glycerol-3-phosphate acyltransferase epsilon (Agpat5, Q8CGN6); Phosphatidate cytidylyltransferase 2 (Cds2, Q99L43); Phosphatidate cytidylyltransferase 2 (Cds2, Q6NSU1); CDP-diacylglycerol--glycerol-3-phosphate 3-phosphatidyltransferase, mitochondrial (Pgs1, Q8BHF7); CDP-diacylglycerol--glycerol-3-phosphate 3-phosphatidyltransferase, mitochondrial (Pgs1, Q8R4R7); Phosphatidylglycerophosphatase and protein-tyrosine phosphatase 1 (Ptpmt1, Q66GT5); Phosphatidylglycerophosphatase and protein-tyrosine phosphatase 1 (Ptpmt1, Q9D622); Glycerol-3-phosphate acyltransferase; Cardiolipin synthase

## Genes in the diagram
Gpam, Crls1

## Metabolites
(9Z,11Z)-Octadecadienoyl-CoA; CDP-DG(18:2(9Z,11Z)/i-20:0); Coenzyme A; Cytidine monophosphate; Cytidine triphosphate; Dihydroxyacetone phosphate; Glycerol 3-phosphate; Hydrogen Ion; LysoPA(8:0/0:0); NAD; NADH; Octanoyl-CoA; PG(16:0/16:0); Phosphate; Pyrophosphate; Water

## References
PMID 3027100, PMID 3755721, PMID 3015943, PMID 1721057, PMID 16682971, PMID 16141072